Pathway: Carbon metabolism - Streptomyces xanthii
KEGG pathway sxn01200
Organism: Streptomyces xanthii (Prokaryotes > Bacteria > Actinomycetota > Streptomyces)
Projected from a reference pathway through KEGG orthologs, so not all of it need apply to this organism.
Class: Pathway map

[Pentose phosphate pathway (Pentose phosphate cycle) (module M00004, complete in this genome)]
(1) beta-D-Glucose 6-phosphate => D-Glucono-1,5-lactone 6-phosphate. beta-D-Glucose 6-phosphate + NADP+ <=> D-Glucono-1,5-lactone 6-phosphate + NADPH + H+ (R02736, EC 1.1.1.363, 1.1.1.49). Catalysed by glucose-6-phosphate 1-dehydrogenase: IAG42_27250, IAG42_28600, zwf (IAG42_33900). Alternatively: beta-D-Glucose 6-phosphate + NAD+ <=> D-Glucono-1,5-lactone 6-phosphate + NADH + H+ (R10907, EC 1.1.1.363). Catalysed by glucose-6-phosphate 1-dehydrogenase: IAG42_27250, IAG42_28600, zwf.
(2) D-Glucono-1,5-lactone 6-phosphate => 6-Phospho-D-gluconate. D-Glucono-1,5-lactone 6-phosphate + H2O <=> 6-Phospho-D-gluconate (R02035, EC 3.1.1.31). Catalysed by 6-phosphogluconolactonase: pgl (IAG42_27240).
(3) 6-Phospho-D-gluconate => D-Ribulose 5-phosphate. 6-Phospho-D-gluconate + NADP+ <=> D-Ribulose 5-phosphate + CO2 + NADPH + H+ (R01528, EC 1.1.1.44). Catalysed by 6-phosphogluconate dehydrogenase: gndA (IAG42_04480), gnd (IAG42_17810), gnd (IAG42_28615). Alternatively: 6-Phospho-D-gluconate + NAD+ <=> D-Ribulose 5-phosphate + CO2 + NADH + H+ (R10221, EC 1.1.1.343). Catalysed by 6-phosphogluconate dehydrogenase: gndA, gnd.
(4) D-Ribulose 5-phosphate <=> D-Xylulose 5-phosphate (R01529, EC 5.1.3.1). Catalysed by ribulose-phosphate 3-epimerase: rpe (IAG42_29770).
(5) From the product of step 3: D-Ribulose 5-phosphate <=> D-Ribose 5-phosphate. D-Ribose 5-phosphate <=> D-Ribulose 5-phosphate (R01056, EC 5.3.1.6). Catalysed by ribose 5-phosphate isomerase B: IAG42_23520.
(6) D-Ribose 5-phosphate + D-Xylulose 5-phosphate <=> Sedoheptulose 7-phosphate + D-Glyceraldehyde 3-phosphate. Sedoheptulose 7-phosphate + D-Glyceraldehyde 3-phosphate <=> D-Ribose 5-phosphate + D-Xylulose 5-phosphate (R01641, EC 2.2.1.1). Catalysed by transketolase: IAG42_06275, IAG42_27260, IAG42_28590.
(7) Sedoheptulose 7-phosphate + D-Glyceraldehyde 3-phosphate <=> D-Erythrose 4-phosphate + D-Fructose 6-phosphate (R08575, EC 2.2.1.2). Catalysed by transaldolase: tal (IAG42_27255), tal (IAG42_28595).
(8) D-Erythrose 4-phosphate + D-Xylulose 5-phosphate <=> D-Fructose 6-phosphate + D-Glyceraldehyde 3-phosphate. D-Fructose 6-phosphate + D-Glyceraldehyde 3-phosphate <=> D-Erythrose 4-phosphate + D-Xylulose 5-phosphate (R01067, EC 2.2.1.1). Catalysed by transketolase: IAG42_06275, IAG42_27260, IAG42_28590.
(9) D-Fructose 6-phosphate <=> alpha-D-Glucose 6-phosphate. alpha-D-Glucose 6-phosphate <=> D-Fructose 6-phosphate (R13199, EC 5.3.1.9). Catalysed by glucose-6-phosphate isomerase: pgi (IAG42_27230), pgi (IAG42_28610).
(10) alpha-D-Glucose 6-phosphate <=> beta-D-Glucose 6-phosphate (R02739, EC 5.3.1.9). Catalysed by glucose-6-phosphate isomerase: pgi.

[Glycolysis (Embden-Meyerhof pathway), glucose => pyruvate (module M00001, complete in this genome)]
(1) alpha-D-Glucose => alpha-D-Glucose 6-phosphate. ATP + alpha-D-Glucose <=> ADP + alpha-D-Glucose 6-phosphate (R01786, EC 2.7.1.2). Catalysed by glucokinase: IAG42_06755, IAG42_15965, IAG42_25985, IAG42_31765. Alternatively: Polyphosphate + alpha-D-Glucose <=> Polyphosphate + alpha-D-Glucose 6-phosphate (R02189, EC 2.7.1.63). Catalysed by polyphosphate glucokinase: IAG42_12470.
(2) alpha-D-Glucose 6-phosphate <=> D-Fructose 6-phosphate. Reaction R13199 (pgi), as in step 9 of module M00004.
(3) D-Fructose 6-phosphate => D-Fructose 1,6-bisphosphate. ATP + D-Fructose 6-phosphate <=> ADP + D-Fructose 1,6-bisphosphate (R00756, EC 2.7.1.11). Catalysed by 6-phosphofructokinase 2: IAG42_00800; ATP-dependent phosphofructokinase / diphosphate-dependent phosphofructokinase: IAG42_10770, IAG42_30870.
(4) D-Fructose 1,6-bisphosphate <=> Glycerone phosphate + D-Glyceraldehyde 3-phosphate (R01068, EC 4.1.2.13). Catalysed by fructose-bisphosphate aldolase, class II: fbaA (IAG42_18800), IAG42_31860.
(5) Glycerone phosphate <=> D-Glyceraldehyde 3-phosphate. D-Glyceraldehyde 3-phosphate <=> Glycerone phosphate (R01015, EC 5.3.1.1). Catalysed by triosephosphate isomerase (TIM): IAG42_27215.
(6) D-Glyceraldehyde 3-phosphate <=> 3-Phospho-D-glyceroyl phosphate. D-Glyceraldehyde 3-phosphate + Orthophosphate + NAD+ <=> 3-Phospho-D-glyceroyl phosphate + NADH + H+ (R01061, EC 1.2.1.12). Catalysed by glyceraldehyde 3-phosphate dehydrogenase (phosphorylating): IAG42_05010, gap (IAG42_27205), gap (IAG42_32925).
(7) 3-Phospho-D-glyceroyl phosphate <=> 3-Phospho-D-glycerate. ATP + 3-Phospho-D-glycerate <=> ADP + 3-Phospho-D-glyceroyl phosphate (R01512, EC 2.7.2.3). Catalysed by phosphoglycerate kinase: IAG42_27210.
(8) 3-Phospho-D-glycerate <=> 2-Phospho-D-glycerate. 2-Phospho-D-glycerate <=> 3-Phospho-D-glycerate (R01518, EC 5.4.2.11). Catalysed by 2,3-bisphosphoglycerate-dependent phosphoglycerate mutase: IAG42_16200.
(9) 2-Phospho-D-glycerate <=> Phosphoenolpyruvate. 2-Phospho-D-glycerate <=> Phosphoenolpyruvate + H2O (R00658, EC 4.2.1.11). Catalysed by enolase 1/2/3: eno (IAG42_20875).
(10) Phosphoenolpyruvate => Pyruvate. ATP + Pyruvate <=> ADP + Phosphoenolpyruvate (R00200, EC 2.7.1.40). Catalysed by pyruvate kinase: pyk (IAG42_10785), pyk (IAG42_26775).

[Citrate cycle (TCA cycle, Krebs cycle) (module M00009, complete in this genome)]
(1) Acetyl-CoA + Oxaloacetate <=> Citrate. Citrate + CoA <=> Acetyl-CoA + H2O + Oxaloacetate (R00351, EC 2.3.3.1). Catalysed by citrate synthase: IAG42_08545, IAG42_08550, IAG42_15410, IAG42_22985.
(2) Citrate => Isocitrate. Citrate <=> cis-Aconitate + H2O (R01325, EC 4.2.1.3). Catalysed by aconitate hydratase: acnA (IAG42_08140). Then: Isocitrate <=> cis-Aconitate + H2O (R01900, EC 4.2.1.3). Catalysed by aconitate hydratase: acnA. Alternatively: Citrate <=> Isocitrate (R01324, EC 4.2.1.3). Catalysed by aconitate hydratase: acnA.
(3) Isocitrate => 2-Oxoglutarate. Isocitrate + NADP+ <=> Oxalosuccinate + NADPH + H+ (R01899, EC 1.1.1.42). Catalysed by isocitrate dehydrogenase: IAG42_32010. Then: Oxalosuccinate <=> 2-Oxoglutarate + CO2 (R00268, EC 1.1.1.42). Catalysed by isocitrate dehydrogenase: IAG42_32010. Alternatively: Isocitrate + NADP+ <=> 2-Oxoglutarate + CO2 + NADPH + H+ (R00267, EC 1.1.1.42). Catalysed by isocitrate dehydrogenase: IAG42_32010.
(4) 2-Oxoglutarate + Enzyme N6-(lipoyl)lysine => [Dihydrolipoyllysine-residue succinyltransferase] S-succinyldihydrolipoyllysine. 2-Oxoglutarate + Thiamin diphosphate <=> 3-Carboxy-1-hydroxypropyl-ThPP + CO2 (R00621, EC 1.2.4.2). Catalysed by multifunctional 2-oxoglutarate metabolism enzyme: IAG42_11360. Then: 3-Carboxy-1-hydroxypropyl-ThPP + Enzyme N6-(lipoyl)lysine <=> [Dihydrolipoyllysine-residue succinyltransferase] S-succinyldihydrolipoyllysine + Thiamin diphosphate (R03316, EC 1.2.4.2). Catalysed by multifunctional 2-oxoglutarate metabolism enzyme: IAG42_11360. Alternatively: 2-Oxoglutarate + Enzyme N6-(lipoyl)lysine <=> [Dihydrolipoyllysine-residue succinyltransferase] S-succinyldihydrolipoyllysine + CO2 (R01700, EC 1.2.4.2). Catalysed by multifunctional 2-oxoglutarate metabolism enzyme: IAG42_11360.
(5) [Dihydrolipoyllysine-residue succinyltransferase] S-succinyldihydrolipoyllysine => Succinyl-CoA + Enzyme N6-(dihydrolipoyl)lysine. Succinyl-CoA + Enzyme N6-(dihydrolipoyl)lysine <=> CoA + [Dihydrolipoyllysine-residue succinyltransferase] S-succinyldihydrolipoyllysine (R02570, EC 2.3.1.61). Catalysed by multifunctional 2-oxoglutarate metabolism enzyme: IAG42_11360.
(6) Enzyme N6-(dihydrolipoyl)lysine => Enzyme N6-(lipoyl)lysine. Enzyme N6-(dihydrolipoyl)lysine + NAD+ <=> Enzyme N6-(lipoyl)lysine + NADH + H+ (R07618, EC 1.8.1.4). Catalysed by dihydrolipoyl dehydrogenase: lpdA (IAG42_04755), lpdA (IAG42_25740).
  Alternative to steps 4-5: 2-Oxoglutarate <=> Succinyl-CoA. 2 Reduced ferredoxin + Succinyl-CoA + CO2 + 2 H+ <=> 2 Oxidized ferredoxin + 2-Oxoglutarate + CoA (R01197, EC 1.2.7.11, 1.2.7.3). Catalysed by 2-oxoglutarate/2-oxoacid ferredoxin oxidoreductase subunit alpha: IAG42_14610, IAG42_22310; 2-oxoglutarate/2-oxoacid ferredoxin oxidoreductase subunit beta: IAG42_14615, IAG42_22315.
(7) Succinyl-CoA <=> Succinate. ATP + Succinate + CoA <=> ADP + Orthophosphate + Succinyl-CoA (R00405, EC 6.2.1.5). Catalysed by succinyl-CoA synthetase alpha subunit: sucD (IAG42_05900), sucD (IAG42_13690); succinyl-CoA synthetase beta subunit: sucC (IAG42_05905), sucC (IAG42_13695).
(8) Succinate <=> Fumarate. Quinone + Succinate <=> Hydroquinone + Fumarate (R02164, EC 1.3.5.1). Catalysed by succinate dehydrogenase flavoprotein subunit: IAG42_04160, IAG42_12245, IAG42_13425; succinate dehydrogenase iron-sulfur subunit: IAG42_04155, IAG42_12250, IAG42_13430; succinate dehydrogenase cytochrome b subunit: IAG42_04165, sdhC (IAG42_13415); succinate dehydrogenase membrane anchor subunit: IAG42_13420.
(9) Fumarate <=> (S)-Malate. (S)-Malate <=> Fumarate + H2O (R01082, EC 4.2.1.2). Catalysed by fumarate hydratase, class I: IAG42_12520; fumarate hydratase, class II: IAG42_12530.
(10) (S)-Malate <=> Oxaloacetate. (S)-Malate + NAD+ <=> Oxaloacetate + NADH + H+ (R00342, EC 1.1.1.37). Catalysed by malate dehydrogenase: IAG42_13630.

[Formaldehyde assimilation, ribulose monophosphate pathway (module M00345, complete in this genome)]
(1) D-Ribulose 5-phosphate + Formaldehyde <=> D-arabino-Hex-3-ulose 6-phosphate (R05338, EC 4.1.2.43). Catalysed by 3-hexulose-6-phosphate synthase: IAG42_32240.
(2) D-arabino-Hex-3-ulose 6-phosphate <=> D-Fructose 6-phosphate (R05339, EC 5.3.1.27). Catalysed by 6-phospho-3-hexuloisomerase: hxlB (IAG42_32235).
(3) D-Fructose 6-phosphate => D-Fructose 1,6-bisphosphate. Reaction R00756 (IAG42_00800, IAG42_10770, IAG42_30870), as in step 3 of module M00001.
(4) D-Fructose 1,6-bisphosphate <=> D-Glyceraldehyde 3-phosphate. Reaction R01068 (fbaA, IAG42_31860), as in step 4 of module M00001.

[Glycine cleavage system (module M00621, complete in this genome)]
(1) Glycine + Lipoylprotein <=> [Protein]-S8-aminomethyldihydrolipoyllysine + CO2 (R03425, EC 1.4.4.2). Catalysed by glycine cleavage system P protein (glycine dehydrogenase): gcvP (IAG42_30225); glycine cleavage system P protein (glycine dehydrogenase) subunit 1: gcvPA (IAG42_05785); glycine cleavage system P protein (glycine dehydrogenase) subunit 2: gcvPB (IAG42_05790).
(2) [Protein]-S8-aminomethyldihydrolipoyllysine + Tetrahydrofolate <=> Dihydrolipoylprotein + 5,10-Methylenetetrahydrofolate + Ammonia (R04125, EC 2.1.2.10). Catalysed by glycine cleavage system T protein (aminomethyltransferase): gcvT (IAG42_10485).
(3) Dihydrolipoylprotein => Lipoylprotein. Dihydrolipoylprotein + NAD+ <=> Lipoylprotein + NADH + H+ (R03815, EC 1.8.1.4). Catalysed by dihydrolipoyl dehydrogenase: lpdA.
(4) From the substrate of step 2: Glycine + Tetrahydrofolate => Ammonia + 5,10-Methylenetetrahydrofolate. Glycine + Tetrahydrofolate + NAD+ <=> 5,10-Methylenetetrahydrofolate + Ammonia + CO2 + NADH + H+ (R01221, EC 1.4.1.27). Catalysed by glycine cleavage system P protein (glycine dehydrogenase): gcvP; glycine cleavage system P protein (glycine dehydrogenase) subunit 1: gcvPA; glycine cleavage system P protein (glycine dehydrogenase) subunit 2: gcvPB; dihydrolipoyl dehydrogenase: lpdA; glycine cleavage system T protein (aminomethyltransferase): gcvT; glycine cleavage system H protein: gcvH (IAG42_10490).

[Serine biosynthesis, glycerate-3P => serine (module M00020, complete in this genome)]
(1) 3-Phospho-D-glycerate => 3-Phosphonooxypyruvate. 3-Phospho-D-glycerate + NAD+ <=> 3-Phosphonooxypyruvate + NADH + H+ (R01513, EC 1.1.1.95). Catalysed by D-3-phosphoglycerate dehydrogenase / 2-oxoglutarate reductase: IAG42_10240.
(2) 3-Phosphonooxypyruvate => O-Phospho-L-serine. O-Phospho-L-serine + 2-Oxoglutarate <=> 3-Phosphonooxypyruvate + L-Glutamate (R04173, EC 2.6.1.52). Catalysed by phosphoserine aminotransferase: serC (IAG42_15660).
(3) O-Phospho-L-serine => L-Serine. O-Phospho-L-serine + H2O <=> L-Serine + Orthophosphate (R00582, EC 3.1.3.3). Catalysed by phosphoserine phosphatase: serB (IAG42_27800).

[Propanoyl-CoA metabolism, propanoyl-CoA => succinyl-CoA (module M00741, complete in this genome)]
(1) Propanoyl-CoA => (S)-Methylmalonyl-CoA. ATP + Propanoyl-CoA + HCO3- <=> ADP + Orthophosphate + (S)-Methylmalonyl-CoA (R01859, EC 6.4.1.3). Catalysed by acetyl-CoA/propionyl-CoA/long-chain acyl-CoA carboxylase, biotin carboxylase, biotin carboxyl carrier protein: IAG42_03705, IAG42_13085; propionyl-CoA/long-chain acyl-CoA carboxylase carboxyl transferase subunit: IAG42_03715, IAG42_13065; acyl-CoA carboxylase epsilon subunit: IAG42_03710, IAG42_13070.
(2) (S)-Methylmalonyl-CoA => (R)-Methylmalonyl-CoA. (R)-Methylmalonyl-CoA <=> (S)-Methylmalonyl-CoA (R02765, EC 5.1.99.1). Catalysed by methylmalonyl-CoA/ethylmalonyl-CoA epimerase: mce (IAG42_10910).
(3) (R)-Methylmalonyl-CoA <=> Succinyl-CoA (R00833, EC 5.4.99.2). Catalysed by methylmalonyl-CoA mutase: IAG42_03765, scpA (IAG42_03770); methylmalonyl-CoA mutase, N-terminal domain: IAG42_13340.

[Phosphate acetyltransferase-acetate kinase pathway, acetyl-CoA => acetate (module M00579, complete in this genome)]
(1) Acetyl-CoA <=> Acetyl phosphate. Acetyl-CoA + Orthophosphate <=> CoA + Acetyl phosphate (R00230, EC 2.3.1.8). Catalysed by phosphate acetyltransferase: pta (IAG42_10775).
(2) Acetyl phosphate <=> Acetate. ATP + Acetate <=> ADP + Acetyl phosphate (R00315, EC 2.7.2.1). Catalysed by acetate kinase: IAG42_10780.

[Reductive citrate cycle (Arnon-Buchanan cycle) (module M00173, partly present)]
(1) Acetyl-CoA <=> Pyruvate. 2 Reduced ferredoxin + Acetyl-CoA + CO2 + 2 H+ <=> 2 Oxidized ferredoxin + Pyruvate + CoA (R01196, EC 1.2.7.11). Catalysed by 2-oxoglutarate/2-oxoacid ferredoxin oxidoreductase subunit alpha: IAG42_14610, IAG42_22310; 2-oxoglutarate/2-oxoacid ferredoxin oxidoreductase subunit beta: IAG42_14615, IAG42_22315.
(2) Pyruvate => Phosphoenolpyruvate. ATP + Pyruvate + H2O <=> AMP + Phosphoenolpyruvate + Orthophosphate (R00199, EC 2.7.9.2). Catalysed by pyruvate, water dikinase: ppsA (IAG42_00810). Alternatively: ATP + Pyruvate + Orthophosphate <=> AMP + Phosphoenolpyruvate + Diphosphate (R00206, EC 2.7.9.1). Catalysed by pyruvate, orthophosphate dikinase: IAG42_24180.
(3) Phosphoenolpyruvate => Oxaloacetate. Orthophosphate + Oxaloacetate <=> H2O + Phosphoenolpyruvate + CO2 (R00345, EC 4.1.1.31). Catalysed by phosphoenolpyruvate carboxylase: ppc (IAG42_20665).
  Alternative to steps 2-3: Pyruvate => Oxaloacetate. ATP + Pyruvate + HCO3- <=> ADP + Orthophosphate + Oxaloacetate (R00344, EC 6.4.1.1). Catalysed by pyruvate carboxylase: IAG42_02345.
(4) Oxaloacetate <=> (S)-Malate. Reaction R00342 (IAG42_13630), as in step 10 of module M00009.
(5) (S)-Malate <=> Fumarate. Reaction R01082 (IAG42_12520, IAG42_12530), as in step 9 of module M00009.
(6) Fumarate <=> Succinate. Reaction R02164 (IAG42_04160, IAG42_12245, IAG42_13425, IAG42_04155, IAG42_12250, IAG42_13430, IAG42_04165, sdhC, IAG42_13420), as in step 8 of module M00009.
(7) Succinate <=> Succinyl-CoA. Reaction R00405 (sucD, sucC), as in step 7 of module M00009.
(8) Succinyl-CoA <=> 2-Oxoglutarate. Reaction R01197 (IAG42_14610, IAG42_22310, IAG42_14615, IAG42_22315), as in the alternative to steps 4-5 of module M00009.
(9) 2-Oxoglutarate <=> Isocitrate. Reaction R00267 (IAG42_32010), as in step 3 of module M00009.
(10) Isocitrate => cis-Aconitate. Reaction R01900 (acnA), as in step 2 of module M00009.
(11) cis-Aconitate => Citrate. Reaction R01325 (acnA), as in step 2 of module M00009.
(12) Citrate => (3S)-Citryl-CoA. Reaction R01322. No gene is listed for this step.
(13) (3S)-Citryl-CoA => Oxaloacetate + Acetyl-CoA. Reaction R00354. No gene is listed for this step.

[Reductive pentose phosphate cycle (Calvin cycle) (module M00165, partly present)]
(1) CO2 + D-Ribulose 1,5-bisphosphate => 3-Phospho-D-glycerate. Reaction R00024. No gene is listed for this step.
(2) 3-Phospho-D-glycerate <=> 3-Phospho-D-glyceroyl phosphate. Reaction R01512 (IAG42_27210), as in step 7 of module M00001.
(3) 3-Phospho-D-glyceroyl phosphate <=> D-Glyceraldehyde 3-phosphate. Reaction R01061 (IAG42_05010, gap), as in step 6 of module M00001.
(4) D-Glyceraldehyde 3-phosphate <=> Glycerone phosphate. Reaction R01015 (IAG42_27215), as in step 5 of module M00001.
(5) D-Glyceraldehyde 3-phosphate + Glycerone phosphate <=> D-Fructose 1,6-bisphosphate. Reaction R01068 (fbaA, IAG42_31860), as in step 4 of module M00001.
(6) D-Fructose 1,6-bisphosphate => D-Fructose 6-phosphate. D-Fructose 1,6-bisphosphate + H2O <=> D-Fructose 6-phosphate + Orthophosphate (R00762, EC 3.1.3.11). Catalysed by fructose-1,6-bisphosphatase II: glpX (IAG42_12505).
(7) D-Fructose 6-phosphate + D-Glyceraldehyde 3-phosphate <=> D-Erythrose 4-phosphate + D-Xylulose 5-phosphate. Reaction R01067 (IAG42_06275, IAG42_27260, IAG42_28590), as in step 8 of module M00004.
(8) D-Erythrose 4-phosphate + Glycerone phosphate => Sedoheptulose 1,7-bisphosphate. Sedoheptulose 1,7-bisphosphate <=> Glycerone phosphate + D-Erythrose 4-phosphate (R01829, EC 4.1.2.13). Catalysed by fructose-bisphosphate aldolase, class II: fbaA, IAG42_31860.
(9) From the product of step 7: D-Erythrose 4-phosphate + D-Fructose 6-phosphate <=> Sedoheptulose 7-phosphate + D-Glyceraldehyde 3-phosphate. Reaction R08575 (tal), as in step 7 of module M00004.
(10) From the product of step 8: Sedoheptulose 1,7-bisphosphate => Sedoheptulose 7-phosphate. Reaction R01845. No gene is listed for this step.
(11) Sedoheptulose 7-phosphate + D-Glyceraldehyde 3-phosphate <=> D-Ribose 5-phosphate + D-Xylulose 5-phosphate. Reaction R01641 (IAG42_06275, IAG42_27260, IAG42_28590), as in step 6 of module M00004.
(12) D-Ribose 5-phosphate <=> D-Ribulose 5-phosphate. Reaction R01056 (IAG42_23520), as in step 5 of module M00004.
(13) From the product of step 11: D-Xylulose 5-phosphate <=> D-Ribulose 5-phosphate. Reaction R01529 (rpe), as in step 4 of module M00004.
(14) D-Ribulose 5-phosphate => D-Ribulose 1,5-bisphosphate. Reaction R01523. No gene is listed for this step.

[Semi-phosphorylative Entner-Doudoroff pathway, gluconate => glycerate-3P (module M00308, partly present)]
(1) D-Gluconic acid => 2-Dehydro-3-deoxy-D-gluconate. Reaction R01538. No gene is listed for this step.
(2) 2-Dehydro-3-deoxy-D-gluconate => 2-Dehydro-3-deoxy-6-phospho-D-gluconate. ATP + 2-Dehydro-3-deoxy-D-gluconate <=> ADP + 2-Dehydro-3-deoxy-6-phospho-D-gluconate (R01541, EC 2.7.1.45). Catalysed by 2-dehydro-3-deoxygluconokinase: IAG42_12805, IAG42_20175, IAG42_32245.
(3) 2-Dehydro-3-deoxy-6-phospho-D-gluconate <=> D-Glyceraldehyde 3-phosphate + Pyruvate (R05605, EC 4.1.2.14). Catalysed by 2-dehydro-3-deoxyphosphogluconate aldolase / (4S)-4-hydroxy-2-oxoglutarate aldolase: IAG42_20185, eda (IAG42_25160).
(4) D-Glyceraldehyde 3-phosphate <=> 3-Phospho-D-glyceroyl phosphate. Reaction R01061 (IAG42_05010, gap), as in step 6 of module M00001.
(5) 3-Phospho-D-glyceroyl phosphate <=> 3-Phospho-D-glycerate. Reaction R01512 (IAG42_27210), as in step 7 of module M00001.

[Further reactions]
  Acetyl-CoA => Malonyl-CoA. ATP + Acetyl-CoA + HCO3- <=> ADP + Orthophosphate + Malonyl-CoA (R00742, EC 6.4.1.2). Catalysed by acetyl-CoA/propionyl-CoA/long-chain acyl-CoA carboxylase, biotin carboxylase, biotin carboxyl carrier protein: IAG42_03705, IAG42_13085.
  3-Hydroxypropionyl-CoA => Propenoyl-CoA. 3-Hydroxypropionyl-CoA <=> Propenoyl-CoA + H2O (R03045, EC 4.2.1.17). Catalysed by 3-hydroxyacyl-CoA dehydrogenase / enoyl-CoA hydratase / 3-hydroxybutyryl-CoA epimerase: IAG42_05495.
  Crotonoyl-CoA <=> (S)-3-Hydroxybutanoyl-CoA. (S)-3-Hydroxybutanoyl-CoA <=> Crotonoyl-CoA + H2O (R03026, EC 4.2.1.17). Catalysed by 3-hydroxyacyl-CoA dehydrogenase / enoyl-CoA hydratase / 3-hydroxybutyryl-CoA epimerase: IAG42_05495.
  (S)-3-Hydroxybutanoyl-CoA <=> Acetoacetyl-CoA. (S)-3-Hydroxybutanoyl-CoA + NAD+ <=> Acetoacetyl-CoA + NADH + H+ (R01975, EC 1.1.1.35). Catalysed by 3-hydroxyacyl-CoA dehydrogenase / enoyl-CoA hydratase / 3-hydroxybutyryl-CoA epimerase: IAG42_05495.
  Acetoacetyl-CoA <=> Acetyl-CoA. 2 Acetyl-CoA <=> CoA + Acetoacetyl-CoA (R00238, EC 2.3.1.9). Catalysed by acetyl-CoA C-acetyltransferase: IAG42_05500, IAG42_10905, IAG42_14870, IAG42_20940, IAG42_24925, IAG42_26570, IAG42_32550.
  (2S)-Ethylmalonyl-CoA <=> (2R)-Ethylmalonyl-CoA (R09979, EC 5.1.99.1). Catalysed by methylmalonyl-CoA/ethylmalonyl-CoA epimerase: mce.
  (2R)-Ethylmalonyl-CoA <=> (2S)-Methylsuccinyl-CoA (R09292, EC 5.4.99.63). Catalysed by ethylmalonyl-CoA mutase: IAG42_06405.
  Hydrogen peroxide => Oxygen. 2 Hydrogen peroxide <=> Oxygen + 2 H2O (R00009, EC 1.11.1.6). Catalysed by catalase: IAG42_00450, IAG42_07035.
  Glycine => L-Serine. 5,10-Methylenetetrahydrofolate + Glycine + H2O <=> Tetrahydrofolate + L-Serine (R00945, EC 2.1.2.1). Catalysed by glycine hydroxymethyltransferase: IAG42_07470, IAG42_10495, IAG42_11090, IAG42_13540.
  (S)-Malate <=> Pyruvate. (S)-Malate + NAD+ <=> Pyruvate + CO2 + NADH + H+ (R00214, EC 1.1.1.38). Catalysed by malate dehydrogenase (oxaloacetate-decarboxylating): IAG42_11435, IAG42_21650.
  Acetate => Acetyl-CoA. ATP + Acetate + CoA <=> AMP + Diphosphate + Acetyl-CoA (R00235, EC 6.2.1.1). Catalysed by acetyl-CoA synthetase: IAG42_07065, acs (IAG42_19300), IAG42_37150.
  10-Formyltetrahydrofolate => 5,10-Methenyltetrahydrofolate. 5,10-Methenyltetrahydrofolate + H2O <=> 10-Formyltetrahydrofolate + H+ (R01655, EC 3.5.4.9). Catalysed by methylenetetrahydrofolate dehydrogenase (NADP+) / methenyltetrahydrofolate cyclohydrolase: IAG42_13645.
  5,10-Methenyltetrahydrofolate => 5,10-Methylenetetrahydrofolate. 5,10-Methylenetetrahydrofolate + NADP+ <=> 5,10-Methenyltetrahydrofolate + NADPH (R01220, EC 1.5.1.5). Catalysed by methylenetetrahydrofolate dehydrogenase (NADP+) / methenyltetrahydrofolate cyclohydrolase: IAG42_13645.
  5,10-Methylenetetrahydrofolate => 5-Methyltetrahydrofolate. 5-Methyltetrahydrofolate + NAD+ <=> 5,10-Methylenetetrahydrofolate + NADH + H+ (R07168, EC 1.5.1.54). Catalysed by methylenetetrahydrofolate reductase (NADH): metF (IAG42_26105), metF (IAG42_36525).
  3-Oxopropanoate => Acetyl-CoA. 3-Oxopropanoate + CoA + NAD+ <=> Acetyl-CoA + CO2 + NADH + H+ (R00705, EC 1.2.1.18, 1.2.1.27). Catalysed by malonate-semialdehyde dehydrogenase (acetylating) / methylmalonate-semialdehyde dehydrogenase: mmsA (IAG42_23040).
  3-Oxopropanoate => Acetyl-CoA. 3-Oxopropanoate + CoA + NADP+ <=> Acetyl-CoA + CO2 + NADPH + H+ (R00706, EC 1.2.1.18). Catalysed by malonate-semialdehyde dehydrogenase (acetylating) / methylmalonate-semialdehyde dehydrogenase: mmsA.
  O-Acetyl-L-serine + Hydrogen sulfide => L-Cysteine. O-Acetyl-L-serine + Hydrogen sulfide <=> L-Cysteine + Acetate (R00897, EC 2.5.1.47). Catalysed by cysteine synthase: IAG42_31920, IAG42_37125.
  D-Ribose 5-phosphate <=> 5-Phospho-alpha-D-ribose 1-diphosphate. ATP + D-Ribose 5-phosphate <=> AMP + 5-Phospho-alpha-D-ribose 1-diphosphate (R01049, EC 2.7.6.1). Catalysed by ribose-phosphate pyrophosphokinase: IAG42_20685.
  2-Oxoglutarate <=> L-Glutamate. L-Glutamate + NADP+ + H2O <=> 2-Oxoglutarate + Ammonia + NADPH + H+ (R00248, EC 1.4.1.3). Catalysed by glutamate dehydrogenase (NAD(P)+): IAG42_05240.
  L-Glutamate => L-threo-3-Methylaspartate. L-threo-3-Methylaspartate <=> L-Glutamate (R00262, EC 5.4.99.1). Catalysed by methylaspartate mutase sigma subunit: IAG42_37135; methylaspartate mutase epsilon subunit: IAG42_37140.
  (Z)-But-2-ene-1,2,3-tricarboxylate <=> (2S,3R)-3-Hydroxybutane-1,2,3-tricarboxylate. (2S,3R)-3-Hydroxybutane-1,2,3-tricarboxylate <=> (Z)-But-2-ene-1,2,3-tricarboxylate + H2O (R04425, EC 4.2.1.99). Catalysed by aconitate hydratase A / 2-methylisocitrate dehydratase: acnA.
  (S)-Malate <=> Acetyl-CoA + Glyoxylate. (S)-Malate + CoA <=> Acetyl-CoA + H2O + Glyoxylate (R00472, EC 2.3.3.9). Catalysed by malate synthase: IAG42_06870.
  Pyruvate => Acetyl-CoA. Pyruvate + CoA + NAD+ <=> Acetyl-CoA + CO2 + NADH + H+ (R00209, EC 1.2.1.104). Catalysed by pyruvate dehydrogenase E1 component: aceE (IAG42_24645), aceE (IAG42_25725); dihydrolipoyl dehydrogenase: lpdA; pyruvate dehydrogenase E2 component (dihydrolipoyllysine-residue acetyltransferase): sucB (IAG42_25735).
  Crotonoyl-CoA => Butanoyl-CoA. Butanoyl-CoA + NAD+ <=> Crotonoyl-CoA + NADH + H+ (R01171, EC 1.3.1.44). Catalysed by enoyl-[acyl-carrier protein] reductase / trans-2-enoyl-CoA reductase (NAD+): fabV (IAG42_02765).
  Crotonoyl-CoA => Butanoyl-CoA. Butanoyl-CoA + NADP+ <=> Crotonoyl-CoA + NADPH + H+ (R09738, EC 1.3.1.86). Catalysed by crotonyl-CoA reductase: ccrA (IAG42_06400).
  (S)-3-Hydroxybutanoyl-CoA <=> Acetoacetyl-CoA. (S)-3-Hydroxybutanoyl-CoA + NADP+ <=> Acetoacetyl-CoA + NADPH + H+ (R01976, EC 1.1.1.157). Catalysed by 3-hydroxybutyryl-CoA dehydrogenase: IAG42_06385, IAG42_10985, IAG42_18065, IAG42_29150.
  2-Oxoglutarate => Succinyl-CoA. 2-Oxoglutarate + CoA + NAD+ <=> Succinyl-CoA + CO2 + NADH + H+ (R08549, EC 1.2.1.105). Catalysed by dihydrolipoyl dehydrogenase: lpdA; multifunctional 2-oxoglutarate metabolism enzyme: IAG42_11360.
  alpha-D-Glucose 6-phosphate <=> beta-D-Fructose 6-phosphate (R02740, EC 5.3.1.9). Catalysed by glucose-6-phosphate isomerase: pgi.
  L-Serine => Ammonia + Pyruvate. L-Serine <=> Pyruvate + Ammonia (R00220, EC 4.3.1.17, 4.3.1.19). Catalysed by L-serine dehydratase: IAG42_10500; threonine dehydratase: IAG42_12950.
  Ammonia => Carbamoyl phosphate. ATP + Ammonia + HCO3- <=> ADP + Carbamoyl phosphate + H2O (R00150, EC 2.7.2.2). Catalysed by carbamate kinase: IAG42_04910, IAG42_32865.
  Formate => CO2. Formate + NAD+ <=> H+ + CO2 + NADH (R00519, EC 1.17.1.9). Catalysed by formate dehydrogenase major subunit: fdhF (IAG42_00820); formate dehydrogenase iron-sulfur subunit: IAG42_00825.
  D-Gluconic acid => 6-Phospho-D-gluconate. ATP + D-Gluconic acid <=> ADP + 6-Phospho-D-gluconate (R01737, EC 2.7.1.12). Catalysed by gluconokinase: IAG42_28570.
  Formaldehyde => Formate. S-(Hydroxymethyl)glutathione + NAD+ <=> S-Formylglutathione + NADH + H+ (R06983, EC 1.1.1.284). Catalysed by S-(hydroxymethyl)glutathione dehydrogenase / alcohol dehydrogenase: IAG42_25120.
  D-Glucono-1,5-lactone => D-Gluconic acid. D-Glucono-1,5-lactone + H2O <=> D-Gluconic acid (R01519, EC 3.1.1.17). Catalysed by gluconolactonase: IAG42_13440.

[Modules complete in this genome]
  Serine biosynthesis, glycerate-3P => serine (M00020)
  Formaldehyde assimilation, ribulose monophosphate pathway (M00345)
  Citrate cycle, first carbon oxidation, oxaloacetate => 2-oxoglutarate (M00010)
  Citrate cycle, second carbon oxidation, 2-oxoglutarate => oxaloacetate (M00011)
  Glycolysis, core module involving three-carbon compounds (M00002)
  Pentose phosphate pathway (Pentose phosphate cycle) (M00004)
  PRPP biosynthesis, ribose-5P => PRPP (M00005)
  Pentose phosphate pathway, oxidative phase, glucose-6P => ribulose-5P (M00006)
  Glycolysis (Embden-Meyerhof pathway), glucose => pyruvate (M00001)
  Pentose phosphate pathway, non-oxidative phase, fructose-6P => ribose-5P (M00007)
  Citrate cycle (TCA cycle, Krebs cycle) (M00009)
  Propanoyl-CoA metabolism, propanoyl-CoA => succinyl-CoA (M00741)
  Glycine cleavage system (M00621)
  Phosphate acetyltransferase-acetate kinase pathway, acetyl-CoA => acetate (M00579)
  CAM (Crassulacean acid metabolism), dark (M00168)
  Pyruvate oxidation, pyruvate => acetyl-CoA (M00307)
